A KEGG organism pathway
Organism: Cobetia sp. cqz5-12 (Prokaryotes > Bacteria > other Gammaproteobacteria > Cobetia)
Projected from a reference pathway through KEGG orthologs, so not all of it need apply to this organism.
Only part of this genome's gene assignments is listed here.

## Reaction sequence 1 (genes listed for only part of it)
1) Pyruvate => (R)-2-Methylmalate. Reaction R07399.
2) (R)-2-Methylmalate <=> 2-Methylmaleate. (R)-2-Methylmalate <=> 2-Methylmaleate + H2O (R03896, EC 4.2.1.35). Catalysed by 3-isopropylmalate/(R)-2-methylmalate dehydratase large subunit: leuC (F8A90_05040); 3-isopropylmalate/(R)-2-methylmalate dehydratase small subunit: leuD (F8A90_05045).
3) 2-Methylmaleate <=> D-erythro-3-Methylmalate. 2-Methylmaleate + H2O <=> D-erythro-3-Methylmalate (R03898, EC 4.2.1.35). Catalysed by 3-isopropylmalate/(R)-2-methylmalate dehydratase large subunit: leuC; 3-isopropylmalate/(R)-2-methylmalate dehydratase small subunit: leuD.
4) D-erythro-3-Methylmalate <=> 2-Oxobutanoate. 2-Oxobutanoate + CO2 + NADH + H+ <=> D-erythro-3-Methylmalate + NAD+ (R00994, EC 1.1.1.85). Catalysed by 3-isopropylmalate dehydrogenase: leuB (F8A90_05050).

## Further reactions
- Pyruvate => (S)-2-Acetolactate. (S)-2-Acetolactate + CO2 <=> 2 Pyruvate (R00226, EC 2.2.1.6). Catalysed by acetolactate synthase I/II/III large subunit: F8A90_09665, F8A90_09755, F8A90_16295; acetolactate synthase I/III small subunit: ilvN (F8A90_16290).
- Itaconate <=> Itaconyl-CoA. ATP + Itaconate + CoA <=> ADP + Orthophosphate + Itaconyl-CoA (R02404, EC 6.2.1.5). Catalysed by succinyl-CoA synthetase alpha subunit: sucD (F8A90_02550); succinyl-CoA synthetase beta subunit: sucC (F8A90_02545).

This pathway is C5-Branched dibasic acid metabolism - Cobetia sp. cqz5-12.
KEGG pathway cobc00660
Class: Metabolism > Carbohydrate metabolism
